One subsystem of 28137.14 (emmamglass/PATHGENN), a genome-scale metabolic model of Prevotella veroralis: 9 reactions and 9 genes.
The model file names no subsystems; reactions are grouped by the subsystem or pathway that their identifiers have in BiGG, VMH, KEGG or MetaCyc, so a group may be only a fragment of its pathway.
Identifiers like pfus:ADJ77_08725 are KEGG genes, often of other species, which seem to stand in for this genome's matching genes.

reaction | equation | compartment | EC | gene rule | PMID
5-fluorouridine:phosphate alpha-D-ribosyltransferase | Ribose 1-phosphate + 5-FU -> 5-Fluorouridine + Phosphate | cytosol | 2.4.2.3 | pfus:ADJ77_08725 | -
ATP:5-fluorouridine 5'-phosphotransferase | ATP + 5-Fluorouridine <-> 5-Fluorouridine monophosphate + ADP + H+ | cytosol | 2.7.1.48 | pdn:HMPREF9137_0565 or pfus:ADJ77_10830 | -
5'-deoxy-5-fluorocytidine aminohydrolase | 5'-Deoxy-5-fluorocytidine + H2O + H+ <-> Doxifluridine + NH3 | cytosol | 3.5.4.5 | dau:Daud_2046 or pje:CRM71_08020 | -
ATP:5-fluorodeoxyuridine 5'-phosphotransferase | Floxuridine + ATP <-> 5-Fluorodeoxyuridine monophosphate + ADP + H+ | cytosol | 2.7.1.21 | pmz:HMPREF0659_A5428 | -
6-Methylthiopurine 5'-Monophosphate Ribonucleotide:Diphosphate Phospho-D-Ribosyltransferase | 6-Methylmercaptopurine + PRPP <-> 6-Methylthioinosine-5'-monophosphate + PPi + H+ | cytosol | 2.4.2.8 | pje:CRM71_02060 | -
6-Thioinosine 5'-Monophosphate:Diphosphate Phospho-D-Ribosyltransferase | Mercaptopurine + PRPP <-> 6-Thioinosine 5'-monophosphate + PPi + H+ | cytosol | 2.4.2.8 | pje:CRM71_02060 | -
6-thioinosine 5'-monophosphate:NAD+ oxidoreductase | 6-Thioinosine 5'-monophosphate + H2O + NAD <-> 6-Thioxanthine 5'-monophosphate + NADH + H+ | cytosol | 1.1.1.205 | pdn:HMPREF9137_0247 | -
6-Thioxanthine 5'-Monophosphate:L-Glutamine Amido-Ligase (Amp-Forming) | H2O + ATP + L-Glutamine + 6-Thioxanthine 5'-monophosphate <-> 6-Thioguanosine monophosphate + PPi + AMP + L-Glutamate + 3 H+ | cytosol | 6.3.5.2 | pmz:HMPREF0659_A5937 | -
6-Thioguanosine Monophosphate:Diphosphate Phospho-D-Ribosyltransferase | Thioguanine + PRPP <-> 6-Thioguanosine monophosphate + PPi + H+ | cytosol | 2.4.2.8 | pje:CRM71_02060 | -

Subsystem: Drug metabolism - other enzymes